# Biosynthesis of nucleotide sugars - Novilysobacter luteus
KEGG pathway llz01250
Organism: Novilysobacter luteus (Prokaryotes > Bacteria > other Gammaproteobacteria > Novilysobacter)
Derived from the reference map by orthology, which does not show that the pathway is active here.
Class: Pathway map

## UDP-MurNAc biosynthesis, Fru-6P => UDP-MurNAc (module M00995, complete in this genome)
(1) D-Fructose 6-phosphate => D-Glucosamine 6-phosphate. L-Glutamine + D-Fructose 6-phosphate <=> L-Glutamate + D-Glucosamine 6-phosphate (R00768, EC 2.6.1.16). Catalysed by glutamine---fructose-6-phosphate transaminase (isomerizing): glmS (LYB30171_00438).
(2) D-Glucosamine 6-phosphate => alpha-D-Glucosamine 1-phosphate. alpha-D-Glucosamine 1-phosphate <=> D-Glucosamine 6-phosphate (R02060, EC 5.4.2.10). Catalysed by phosphoglucosamine mutase: glmM_1 (LYB30171_01571).
(3) alpha-D-Glucosamine 1-phosphate => N-Acetyl-alpha-D-glucosamine 1-phosphate. Acetyl-CoA + alpha-D-Glucosamine 1-phosphate <=> CoA + N-Acetyl-alpha-D-glucosamine 1-phosphate (R05332, EC 2.3.1.157). Catalysed by bifunctional UDP-N-acetylglucosamine pyrophosphorylase / glucosamine-1-phosphate N-acetyltransferase: glmU (LYB30171_00437).
(4) N-Acetyl-alpha-D-glucosamine 1-phosphate => UDP-N-acetyl-alpha-D-glucosamine. UTP + N-Acetyl-alpha-D-glucosamine 1-phosphate <=> Diphosphate + UDP-N-acetyl-alpha-D-glucosamine (R00416, EC 2.7.7.23). Catalysed by bifunctional UDP-N-acetylglucosamine pyrophosphorylase / glucosamine-1-phosphate N-acetyltransferase: glmU.
(5) UDP-N-acetyl-alpha-D-glucosamine => UDP-N-acetyl-3-(1-carboxyvinyl)-D-glucosamine. Phosphoenolpyruvate + UDP-N-acetyl-alpha-D-glucosamine <=> UDP-N-acetyl-3-(1-carboxyvinyl)-D-glucosamine + Orthophosphate (R00660, EC 2.5.1.7). Catalysed by UDP-N-acetylglucosamine 1-carboxyvinyltransferase: murA (LYB30171_00821).
(6) UDP-N-acetyl-3-(1-carboxyvinyl)-D-glucosamine => UDP-N-acetylmuramate. UDP-N-acetylmuramate + NAD+ <=> UDP-N-acetyl-3-(1-carboxyvinyl)-D-glucosamine + NADH + H+ (R03191, EC 1.3.1.98). Catalysed by UDP-N-acetylmuramate dehydrogenase: murB (LYB30171_01016). Alternatively: UDP-N-acetylmuramate + NADP+ <=> UDP-N-acetyl-3-(1-carboxyvinyl)-D-glucosamine + NADPH + H+ (R03192, EC 1.3.1.98). Catalysed by UDP-N-acetylmuramate dehydrogenase: murB.

## CMP-KDO biosynthesis, ribulose-5P => CMP-KDO (module M00063, complete in this genome)
(1) D-Ribulose 5-phosphate => D-Arabinose 5-phosphate. D-Arabinose 5-phosphate <=> D-Ribulose 5-phosphate (R01530, EC 5.3.1.13). Catalysed by arabinose-5-phosphate isomerase: kdsD (LYB30171_00819).
(2) D-Arabinose 5-phosphate => 3-Deoxy-D-manno-octulosonate 8-phosphate. 3-Deoxy-D-manno-octulosonate 8-phosphate + Orthophosphate <=> Phosphoenolpyruvate + D-Arabinose 5-phosphate + H2O (R03254, EC 2.5.1.55). Catalysed by 2-dehydro-3-deoxyphosphooctonate aldolase (KDO 8-P synthase): kdsA (LYB30171_01949).
(3) 3-Deoxy-D-manno-octulosonate 8-phosphate => 3-Deoxy-D-manno-octulosonate. 3-Deoxy-D-manno-octulosonate 8-phosphate + H2O <=> 3-Deoxy-D-manno-octulosonate + Orthophosphate (R03350, EC 3.1.3.45). Catalysed by 3-deoxy-D-manno-octulosonate 8-phosphate phosphatase (KDO 8-P phosphatase): kdsC (LYB30171_00818).
(4) 3-Deoxy-D-manno-octulosonate => CMP-3-deoxy-D-manno-octulosonate. CTP + 3-Deoxy-D-manno-octulosonate <=> Diphosphate + CMP-3-deoxy-D-manno-octulosonate (R03351, EC 2.7.7.38). Catalysed by 3-deoxy-manno-octulosonate cytidylyltransferase (CMP-KDO synthetase): kdsB (LYB30171_01278).

## dTDP-L-Rha biosynthesis, Glc-1P => dTDP-L-Rha (module M00793, complete in this genome)
(1) D-Glucose 1-phosphate => dTDP-glucose. dTTP + D-Glucose 1-phosphate <=> Diphosphate + dTDP-glucose (R02328, EC 2.7.7.24). Catalysed by glucose-1-phosphate thymidylyltransferase: rfbA (LYB30171_00865).
(2) dTDP-glucose => dTDP-4-oxo-6-deoxy-D-glucose. dTDP-glucose <=> dTDP-4-oxo-6-deoxy-D-glucose + H2O (R06513, EC 4.2.1.46). Catalysed by dTDP-glucose 4,6-dehydratase: rffG (LYB30171_00864).
(3) dTDP-4-oxo-6-deoxy-D-glucose <=> dTDP-4-dehydro-beta-L-rhamnose (R06514, EC 5.1.3.13). Catalysed by dTDP-4-dehydrorhamnose 3,5-epimerase: rfbC (LYB30171_00866).
(4) dTDP-4-dehydro-beta-L-rhamnose => dTDP-L-rhamnose. dTDP-L-rhamnose + NADP+ <=> dTDP-4-dehydro-beta-L-rhamnose + NADPH + H+ (R02777, EC 1.1.1.133). Catalysed by dTDP-4-dehydrorhamnose reductase: rfbD (LYB30171_00867).

## UDP-L-FucNAc biosynthesis, UDP-GlcNAc => UDP-L-FucNAc (module M00923, complete in this genome)
(1) UDP-N-acetyl-alpha-D-glucosamine => UDP-2-acetamido-2,6-dideoxy-beta-L-arabino-hexos-4-ulose. UDP-N-acetyl-alpha-D-glucosamine <=> UDP-2-acetamido-2,6-dideoxy-beta-L-arabino-hexos-4-ulose + H2O (R09697, EC 4.2.1.115). Catalysed by UDP-N-acetylglucosamine 4,6-dehydratase: capD (LYB30171_02308).
(2) UDP-2-acetamido-2,6-dideoxy-beta-L-arabino-hexos-4-ulose <=> UDP-2-acetamido-2,6-dideoxy-beta-L-lyxo-4-hexulose (R12553, EC 1.1.1.367). Catalysed by UDP-2-acetamido-2,6-beta-L-arabino-hexul-4-ose reductase: wbjC (LYB30171_02307).
(3) UDP-2-acetamido-2,6-dideoxy-beta-L-lyxo-4-hexulose => UDP-2-acetamido-2,6-dideoxy-beta-L-talose. UDP-2-acetamido-2,6-dideoxy-beta-L-lyxo-4-hexulose + NADPH + H+ <=> UDP-2-acetamido-2,6-dideoxy-beta-L-talose + NADP+ (R12552, EC 1.1.1.367). Catalysed by UDP-2-acetamido-2,6-beta-L-arabino-hexul-4-ose reductase: wbjC.
(4) UDP-2-acetamido-2,6-dideoxy-beta-L-talose <=> UDP-N-acetyl-beta-L-fucosamine (R10676, EC 5.1.3.28). Catalysed by UDP-N-acetyl-L-fucosamine synthase: wbpI (LYB30171_02309).

## UDP-GalNAcA biosynthesis, UDP-GlcNAc => UDP-GalNAcA (module M01036, complete in this genome)
(1) UDP-N-acetyl-alpha-D-glucosamine => UDP-N-acetyl-2-amino-2-deoxy-D-glucuronate. UDP-N-acetyl-alpha-D-glucosamine + 2 NAD+ + H2O <=> UDP-N-acetyl-2-amino-2-deoxy-D-glucuronate + 2 NADH + 2 H+ (R00421, EC 1.1.1.136). Catalysed by UDP-N-acetyl-D-glucosamine/UDP-N-acetyl-D-galactosamine dehydrogenase: wbpA (LYB30171_01681).
(2) UDP-N-acetyl-2-amino-2-deoxy-D-glucuronate <=> UDP-N-acetyl-D-galactosaminuronic acid (R08706, EC 5.1.3.45). Catalysed by UDP-N-acetylglucosamine/UDP-N-acetyl-alpha-D-glucosaminouronate 4-epimerase: wbgU (LYB30171_01680).
(3) From the substrate of step 1: UDP-N-acetyl-alpha-D-glucosamine <=> UDP-N-acetyl-D-galactosamine (R00418, EC 5.1.3.7). Catalysed by UDP-N-acetylglucosamine/UDP-N-acetyl-alpha-D-glucosaminouronate 4-epimerase: wbgU.
(4) UDP-N-acetyl-D-galactosamine => UDP-N-acetyl-D-galactosaminuronic acid. UDP-N-acetyl-D-galactosamine + 2 NAD+ + H2O <=> UDP-N-acetyl-D-galactosaminuronic acid + 2 NADH + 2 H+ (R06894, EC 1.1.1.-). Catalysed by UDP-N-acetyl-D-glucosamine/UDP-N-acetyl-D-galactosamine dehydrogenase: wbpA.

## UDP-MurNAc biosynthesis, anhMurNAc => UDP-MurNAc (module M00996, complete in this genome)
(1) 1,6-Anhydro-N-acetyl-beta-muramate => N-Acetylmuramic acid 6-phosphate. ATP + 1,6-Anhydro-N-acetyl-beta-muramate + H2O <=> ADP + N-Acetylmuramic acid 6-phosphate (R12755, EC 2.7.1.170). Catalysed by anhydro-N-acetylmuramic acid kinase: anmK (LYB30171_02468).
(2) N-Acetylmuramic acid 6-phosphate => N-Acetylmuramate. N-Acetylmuramic acid 6-phosphate + H2O <=> N-Acetylmuramate + Orthophosphate (R11785, EC 3.1.3.105). Catalysed by N-acetyl-D-muramate 6-phosphate phosphatase: mupP (LYB30171_01042).
(3) N-Acetylmuramate => N-Acetylmuramic acid alpha-1-phosphate. N-Acetylmuramate + ATP <=> N-Acetylmuramic acid alpha-1-phosphate + ADP (R11024, EC 2.7.1.221). Catalysed by N-acetylmuramate 1-kinase: amgK (LYB30171_00830).
(4) N-Acetylmuramic acid alpha-1-phosphate => UDP-N-acetylmuramate. N-Acetylmuramic acid alpha-1-phosphate + UTP <=> UDP-N-acetylmuramate + Diphosphate (R11025, EC 2.7.7.99). Catalysed by N-acetyl-alpha-D-muramate 1-phosphate uridylyltransferase: murU (LYB30171_00829).

## UDP-Glc biosynthesis, Glc => UDP-Glc (module M00549, complete in this genome)
(1) alpha-D-Glucose => alpha-D-Glucose 6-phosphate. ATP + alpha-D-Glucose <=> ADP + alpha-D-Glucose 6-phosphate (R01786, EC 2.7.1.2). Catalysed by glucokinase: glk (LYB30171_00147).
(2) alpha-D-Glucose 6-phosphate => D-Glucose 1-phosphate. D-Glucose 1-phosphate <=> alpha-D-Glucose 6-phosphate (R00959, EC 5.4.2.2). Catalysed by phosphomannomutase / phosphoglucomutase: glmM_2 (LYB30171_02474).
(3) D-Glucose 1-phosphate => UDP-glucose. UTP + D-Glucose 1-phosphate <=> Diphosphate + UDP-glucose (R00289, EC 2.7.7.9). Catalysed by UTP--glucose-1-phosphate uridylyltransferase: gtaB (LYB30171_01329).

## GDP-Man biosynthesis, Fru-6P => GDP-Man (module M01000, complete in this genome)
(1) D-Fructose 6-phosphate <=> D-Mannose 6-phosphate. D-Mannose 6-phosphate <=> D-Fructose 6-phosphate (R00772, EC 5.3.1.8). Catalysed by mannose-1-phosphate guanylyltransferase / mannose-6-phosphate isomerase: algA (LYB30171_02303).
(2) D-Mannose 6-phosphate <=> D-Mannose 1-phosphate (R01818, EC 5.4.2.8). Catalysed by phosphomannomutase / phosphoglucomutase: glmM_2.
(3) D-Mannose 1-phosphate => GDP-mannose. GTP + D-Mannose 1-phosphate <=> Diphosphate + GDP-mannose (R00885, EC 2.7.7.13). Catalysed by mannose-1-phosphate guanylyltransferase / mannose-6-phosphate isomerase: algA.

## Further reactions
- UDP-glucose => UDP-glucuronate. UDP-glucose + H2O + 2 NAD+ <=> UDP-glucuronate + 2 NADH + 2 H+ (R00286, EC 1.1.1.22). Catalysed by UDPglucose 6-dehydrogenase: ugd (LYB30171_02300).
- UDP-glucose <=> UDP-alpha-D-galactose (R00291, EC 5.1.3.2). Catalysed by UDP-glucose 4-epimerase: lnpD (LYB30171_01632).
- alpha-D-Glucose 6-phosphate <=> D-Fructose 6-phosphate (R13199, EC 5.3.1.9). Catalysed by glucose-6-phosphate isomerase: pgi (LYB30171_01606).
- N-Acetyl-D-glucosamine => N-Acetyl-alpha-D-glucosamine 1-phosphate. N-Acetyl-D-glucosamine + ATP <=> N-Acetyl-alpha-D-glucosamine 1-phosphate + ADP (R08968, EC 2.7.1.162, 2.7.1.-). Catalysed by N-acetylmuramate 1-kinase: amgK.

## Modules complete in this genome
- CMP-KDO biosynthesis, ribulose-5P => CMP-KDO (M00063)
- UDP-Glc biosynthesis, Glc => UDP-Glc (M00549)
- dTDP-L-Rha biosynthesis, Glc-1P => dTDP-L-Rha (M00793)
- UDP-L-FucNAc biosynthesis, UDP-GlcNAc => UDP-L-FucNAc (M00923)
- UDP-GlcNAc biosynthesis, prokaryotes, Fru-6P => UDP-GlcNAc (M00909)
- UDP-MurNAc biosynthesis, Fru-6P => UDP-MurNAc (M00995)
- UDP-GalNAcA biosynthesis, UDP-GlcNAc => UDP-GalNAcA (M01036)
- UDP-MurNAc biosynthesis, anhMurNAc => UDP-MurNAc (M00996)
- GDP-Man biosynthesis, Fru-6P => GDP-Man (M01000)
